A KEGG organism pathway
Organism: Bacillus rugosus (Prokaryotes > Bacteria > Bacilli > Bacillus) (part 2 of 2)
Derived from the reference map by orthology, which does not show that the pathway is active here.

Reaction sequence 12
Step 2: (8S)-3',8-Cyclo-7,8-dihydroguanosine 5'-triphosphate => Precursor Z. (8S)-3',8-Cyclo-7,8-dihydroguanosine 5'-triphosphate + H2O <=> Precursor Z + Diphosphate (R11372, EC 4.6.1.17). Catalysed by cyclic pyranopterin monophosphate synthase: moaC (M0696_03360).
Step 3: Precursor Z => Molybdopterin. Precursor Z + 2 Thiocarboxy-[sulfur-carrier protein] <=> Molybdopterin + 2 Sulfur-carrier protein (R09395, EC 2.8.1.12). Catalysed by molybdopterin synthase catalytic subunit: M0696_07815.
Step 4: Molybdopterin => Adenylated molybdopterin. ATP + Molybdopterin <=> Diphosphate + Adenylated molybdopterin (R09726, EC 2.7.7.75). Catalysed by molybdopterin adenylyltransferase: M0696_14695.
Step 5: Adenylated molybdopterin => Molybdoenzyme molybdenum cofactor. Adenylated molybdopterin + Molybdate <=> Molybdoenzyme molybdenum cofactor + AMP + H2O (R09735, EC 2.10.1.1). Catalysed by molybdopterin molybdotransferase: M0696_07805.

Reaction sequence 13
Step 1: IMP => N6-(1,2-Dicarboxyethyl)-AMP. GTP + IMP + L-Aspartate <=> GDP + Orthophosphate + N6-(1,2-Dicarboxyethyl)-AMP (R01135, EC 6.3.4.4). Catalysed by adenylosuccinate synthase: purA (M0696_20620).
Step 2: N6-(1,2-Dicarboxyethyl)-AMP => AMP. N6-(1,2-Dicarboxyethyl)-AMP <=> Fumarate + AMP (R01083, EC 4.3.2.2). Catalysed by adenylosuccinate lyase: purB (M0696_03610).
Step 3: AMP => ADP. ATP + AMP <=> 2 ADP (R00127, EC 2.7.4.3). Catalysed by adenylate kinase: M0696_00830.
Step 4: ADP => ATP. ATP + NDP <=> ADP + Nucleoside triphosphate (R00331, EC 2.7.4.6). Catalysed by nucleoside-diphosphate kinase: ndk.

Reaction sequence 14
Step 1: Octanoyl-[acp] => [Glycine cleavage system H]-N6-octanoyl-L-lysine. Octanoyl-[acp] + Glycine cleavage system H <=> [Glycine cleavage system H]-N6-octanoyl-L-lysine + Acyl-carrier protein (R12428, EC 2.3.1.181). Catalysed by lipoyl(octanoyl) transferase: lipM (M0696_12165).
Step 2: [Glycine cleavage system H]-N6-octanoyl-L-lysine => Dihydrolipoylprotein. [Glycine cleavage system H]-N6-octanoyl-L-lysine + [Fe-S] cluster scaffold protein carrying a [4Fe-4S]2+ cluster + 2 S-Adenosyl-L-methionine + 2 Reduced [2Fe-2S] ferredoxin + 8 H+ <=> Dihydrolipoylprotein + [Fe-S] cluster scaffold protein + 2 Hydrogen sulfide + 4 Fe2+ + 2 L-Methionine + 2 5'-Deoxyadenosine + 2 Oxidized [2Fe-2S] ferredoxin (R12424, EC 2.8.1.8). Catalysed by lipoyl synthase: lipA (M0696_16265).
Step 3: Dihydrolipoylprotein => Enzyme N6-(dihydrolipoyl)lysine. Dihydrolipoylprotein + Lipoyl-carrier protein E2 <=> Glycine cleavage system H + Enzyme N6-(dihydrolipoyl)lysine (R12432, EC 2.3.1.204). Catalysed by lipoyl-[GcvH]:protein N-lipoyltransferase: ywfL (M0696_19130).

Reaction sequence 15
Step 1: L-Glutamate => L-Glutamyl-tRNA(Glu). tRNA(Glu) + L-Glutamate + ATP <=> L-Glutamyl-tRNA(Glu) + Diphosphate + AMP (R05578, EC 6.1.1.24). Catalysed by nondiscriminating glutamyl-tRNA synthetase: gltX (M0696_00605).
Step 2: L-Glutamyl-tRNA(Glu) => (S)-4-Amino-5-oxopentanoate. Reaction R04109 (hemA), as in step 1 of reaction sequence 3.
Step 3: (S)-4-Amino-5-oxopentanoate => 5-Aminolevulinate. Reaction R02272 (M0696_04865, hemL), as in step 2 of reaction sequence 3.
Step 4: 5-Aminolevulinate => Porphobilinogen. Reaction R00036 (hemB), as in step 3 of reaction sequence 3.
Step 5: Porphobilinogen => Hydroxymethylbilane. Reaction R00084 (hemC), as in step 4 of reaction sequence 3.
Step 6: Hydroxymethylbilane => Uroporphyrinogen III. Reaction R03165 (M0696_06690, hemD, cobA), as in step 5 of reaction sequence 3.
Step 7: Uroporphyrinogen III => Coproporphyrinogen III. Reaction R03197 (hemE), as in step 6 of reaction sequence 3.
Step 8: Coproporphyrinogen III => Protoporphyrinogen IX. Coproporphyrinogen III + 2 S-Adenosyl-L-methionine <=> Protoporphyrinogen IX + 2 CO2 + 2 L-Methionine + 2 5'-Deoxyadenosine (R06895, EC 1.3.98.3). Catalysed by oxygen-independent coproporphyrinogen III oxidase: M0696_05530, hemW (M0696_12660).
Step 9: Protoporphyrinogen IX => Protoporphyrin. Protoporphyrinogen IX + 3 Oxygen <=> Protoporphyrin + 3 Hydrogen peroxide (R03222, EC 1.3.3.4). Catalysed by protoporphyrinogen/coproporphyrinogen III oxidase: hemY.
Step 10: Protoporphyrin => Heme. Protoporphyrin + Fe2+ <=> Heme + 2 H+ (R00310, EC 4.98.1.1). Catalysed by protoporphyrin/coproporphyrin ferrochelatase: hemH.

Reaction sequence 16 (genes listed for only part of it)
Step 1: Malonyl-[acyl-carrier protein] => Malonyl-[acp] methyl ester. Reaction R09543. No gene is listed for this step.
Step 2: Malonyl-[acp] methyl ester => 3-Ketoglutaryl-[acp] methyl ester. Malonyl-[acp] methyl ester + Malonyl-[acyl-carrier protein] <=> 3-Ketoglutaryl-[acp] methyl ester + CO2 + Acyl-carrier protein (R10115, EC 2.3.1.179). Catalysed by 3-oxoacyl-[acyl-carrier-protein] synthase II: M0696_03860, M0696_03865, fabF (M0696_06250).
Step 3: 3-Ketoglutaryl-[acp] methyl ester => 3-Hydroxyglutaryl-[acp] methyl ester. 3-Ketoglutaryl-[acp] methyl ester + NADPH + H+ <=> 3-Hydroxyglutaryl-[acp] methyl ester + NADP+ (R10116, EC 1.1.1.100). Catalysed by 3-oxoacyl-[acyl-carrier protein] reductase: M0696_03175, M0696_03870, fabG (M0696_08635), M0696_09115, M0696_14680, M0696_16580, M0696_16945.
Step 4: 3-Hydroxyglutaryl-[acp] methyl ester => Enoylglutaryl-[acp] methyl ester. 3-Hydroxyglutaryl-[acp] methyl ester <=> Enoylglutaryl-[acp] methyl ester + H2O (R10117, EC 4.2.1.59). Catalysed by 3-hydroxyacyl-[acyl-carrier-protein] dehydratase: fabZ (M0696_03855), fabZ (M0696_18465).
Step 5: Enoylglutaryl-[acp] methyl ester => Glutaryl-[acp] methyl ester. Enoylglutaryl-[acp] methyl ester + NADPH + H+ <=> Glutaryl-[acp] methyl ester + NADP+ (R10118, EC 1.3.1.10). Catalysed by enoyl-[acyl-carrier protein] reductase I: fabI (M0696_06455).
Step 6: Glutaryl-[acp] methyl ester => 3-Ketopimeloyl-[acp] methyl ester. Glutaryl-[acp] methyl ester + Malonyl-[acyl-carrier protein] <=> 3-Ketopimeloyl-[acp] methyl ester + CO2 + Acyl-carrier protein (R10119, EC 2.3.1.179). Catalysed by 3-oxoacyl-[acyl-carrier-protein] synthase II: M0696_03860, M0696_03865, fabF.
Step 7: 3-Ketopimeloyl-[acp] methyl ester => 3-Hydroxypimeloyl-[acp] methyl ester. 3-Ketopimeloyl-[acp] methyl ester + NADPH + H+ <=> 3-Hydroxypimeloyl-[acp] methyl ester + NADP+ (R10120, EC 1.1.1.100). Catalysed by 3-oxoacyl-[acyl-carrier protein] reductase: M0696_03175, M0696_03870, fabG, M0696_09115, M0696_14680, M0696_16580, M0696_16945.
Step 8: 3-Hydroxypimeloyl-[acp] methyl ester => Enoylpimeloyl-[acp] methyl ester. 3-Hydroxypimeloyl-[acp] methyl ester <=> Enoylpimeloyl-[acp] methyl ester + H2O (R10121, EC 4.2.1.59). Catalysed by 3-hydroxyacyl-[acyl-carrier-protein] dehydratase: fabZ.
Step 9: Enoylpimeloyl-[acp] methyl ester => Pimeloyl-[acyl-carrier protein] methyl ester. Enoylpimeloyl-[acp] methyl ester + NADPH + H+ <=> Pimeloyl-[acyl-carrier protein] methyl ester + NADP+ (R10122, EC 1.3.1.10). Catalysed by enoyl-[acyl-carrier protein] reductase I: fabI.
Step 10: Pimeloyl-[acyl-carrier protein] methyl ester => Pimeloyl-[acyl-carrier protein]. Reaction R09725. No gene is listed for this step.

Reaction sequence 17
Step 1: L-Glutamine => Carbamoyl phosphate. 2 ATP + L-Glutamine + HCO3- + H2O <=> 2 ADP + Orthophosphate + L-Glutamate + Carbamoyl phosphate (R00575, EC 6.3.5.5). Catalysed by carbamoyl-phosphate synthase large subunit: M0696_06200, carB (M0696_08440); carbamoyl-phosphate synthase small subunit: M0696_06195, M0696_08435.
Step 2: Carbamoyl phosphate => N-Carbamoyl-L-aspartate. Carbamoyl phosphate + L-Aspartate <=> Orthophosphate + N-Carbamoyl-L-aspartate (R01397, EC 2.1.3.2). Catalysed by aspartate carbamoyltransferase catalytic subunit: M0696_08425.
Step 3: N-Carbamoyl-L-aspartate => (S)-Dihydroorotate. (S)-Dihydroorotate + H2O <=> N-Carbamoyl-L-aspartate (R01993, EC 3.5.2.3). Catalysed by dihydroorotase: M0696_08430.
Step 4: (S)-Dihydroorotate => Orotate. (S)-Dihydroorotate + NAD+ <=> Orotate + H+ + NADH (R01869, EC 1.3.1.14). Catalysed by dihydroorotate dehydrogenase electron transfer subunit: pyrK (M0696_08445); dihydroorotate dehydrogenase (NAD+) catalytic subunit: M0696_08450.
Step 5: Orotate + 5-Phospho-alpha-D-ribose 1-diphosphate => Orotidine 5'-phosphate. Orotidine 5'-phosphate + Diphosphate <=> Orotate + 5-Phospho-alpha-D-ribose 1-diphosphate (R01870, EC 2.4.2.10). Catalysed by orotate phosphoribosyltransferase: pyrE (M0696_08460).
Step 6: Orotidine 5'-phosphate => UMP. Orotidine 5'-phosphate <=> UMP + CO2 (R00965, EC 4.1.1.23). Catalysed by orotidine-5'-phosphate decarboxylase: pyrF (M0696_08455).

Reaction sequence 18 (genes listed for only part of it)
Step 1: Tetrahydrofolate => 5,10-Methylenetetrahydrofolate. 5,10-Methylenetetrahydrofolate + Glycine + H2O <=> Tetrahydrofolate + L-Serine (R00945, EC 2.1.2.1). Catalysed by glycine hydroxymethyltransferase: glyA (M0696_18760).
Step 2: 5,10-Methylenetetrahydrofolate <=> 5,10-Methenyltetrahydrofolate. 5,10-Methylenetetrahydrofolate + NADP+ <=> 5,10-Methenyltetrahydrofolate + NADPH (R01220, EC 1.5.1.5). Catalysed by methylenetetrahydrofolate dehydrogenase (NADP+) / methenyltetrahydrofolate cyclohydrolase: folD (M0696_12055).
Step 3: 5,10-Methenyltetrahydrofolate <=> 10-Formyltetrahydrofolate. 5,10-Methenyltetrahydrofolate + H2O <=> 10-Formyltetrahydrofolate + H+ (R01655, EC 3.5.4.9). Catalysed by methylenetetrahydrofolate dehydrogenase (NADP+) / methenyltetrahydrofolate cyclohydrolase: folD.
Step 4: 10-Formyltetrahydrofolate => Tetrahydrofolate. Reaction R00943. No gene is listed for this step.

Further reactions
  4-Hydroxy-3-polyprenylbenzoate => 2-Polyprenylphenol. 2-Polyprenylphenol + CO2 <=> 4-Hydroxy-3-polyprenylbenzoate (R04985, EC 4.1.1.98). Catalysed by flavin prenyltransferase: M0696_02105.
  2-Methoxy-6-all-trans-polyprenyl-1,4-benzoquinol => 5-Methoxy-2-methyl-3-(all-trans-polyprenyl)benzene-1,4-diol. S-Adenosyl-L-methionine + 2-Methoxy-6-all-trans-polyprenyl-1,4-benzoquinol <=> S-Adenosyl-L-homocysteine + 5-Methoxy-2-methyl-3-(all-trans-polyprenyl)benzene-1,4-diol (R09737, EC 2.1.1.201). Catalysed by demethylmenaquinone methyltransferase / 2-methoxy-6-polyprenyl-1,4-benzoquinol methylase: menG.
  Cob(II)yrinate a,c diamide => Adenosyl cobyrinate a,c diamide. 2 ATP + 2 Cob(II)yrinate a,c diamide + [Reduced NADPH---hemoprotein reductase] <=> 2 Triphosphate + 2 Adenosyl cobyrinate a,c diamide + [Oxidized NADPH---hemoprotein reductase] (R12184, EC 2.5.1.17). Catalysed by cob(I)alamin adenosyltransferase: M0696_16705.
  D-Fructose 6-phosphate => D-Mannose 6-phosphate. D-Mannose 6-phosphate <=> D-Fructose 6-phosphate (R00772, EC 5.3.1.8). Catalysed by mannose-6-phosphate isomerase: manA (M0696_03280), manA (M0696_06580), manA (M0696_18155).
  D-Glucose 1-phosphate => UDP-glucose. UTP + D-Glucose 1-phosphate <=> Diphosphate + UDP-glucose (R00289, EC 2.7.7.9). Catalysed by UTP--glucose-1-phosphate uridylyltransferase: galU (M0696_09825), M0696_15390, galU (M0696_18075).
  UDP-glucose => UDP-glucuronate. UDP-glucose + H2O + 2 NAD+ <=> UDP-glucuronate + 2 NADH + 2 H+ (R00286, EC 1.1.1.22). Catalysed by UDPglucose 6-dehydrogenase: M0696_15395, tuaD (M0696_18010), uglF (M0696_18375).
  2-Oxo-3-hydroxy-4-phosphobutanoate <=> O-Phospho-4-hydroxy-L-threonine. O-Phospho-4-hydroxy-L-threonine + 2-Oxoglutarate <=> 2-Oxo-3-hydroxy-4-phosphobutanoate + L-Glutamate (R05085, EC 2.6.1.52). Catalysed by phosphoserine aminotransferase: serC (M0696_05640).
  Thiamin monophosphate => Thiamine. Thiamin monophosphate + H2O <=> Thiamine + Orthophosphate (R02135, EC 3.1.3.1). Catalysed by alkaline phosphatase: phoB, M0696_03790, phoA.
  Thiamine => Thiamin diphosphate. ATP + Thiamine <=> AMP + Thiamin diphosphate (R00619, EC 2.7.6.2). Catalysed by thiamine pyrophosphokinase: M0696_08580.
  Pimelate => Pimeloyl-CoA. ATP + Pimelate + CoA <=> AMP + Diphosphate + Pimeloyl-CoA (R03209, EC 6.2.1.14). Catalysed by 6-carboxyhexanoate--CoA ligase: bioW (M0696_15075).
  Phosphoenolpyruvate => (2R)-O-Phospho-3-sulfolactate. (2R)-O-Phospho-3-sulfolactate <=> Sulfite + Phosphoenolpyruvate (R07476, EC 4.4.1.19). Catalysed by phosphosulfolactate synthase: M0696_06070.
  (2R)-O-Phospho-3-sulfolactate => (2R)-3-Sulfolactate. (2R)-O-Phospho-3-sulfolactate + H2O <=> (2R)-3-Sulfolactate + Orthophosphate (R05789, EC 3.1.3.71). Catalysed by 2-phosphosulfolactate phosphatase: M0696_06065.
  Long-chain acyl-[acyl-carrier protein] => Pimeloyl-[acyl-carrier protein]. Long-chain acyl-[acyl-carrier protein] + 2 Reduced flavodoxin + 3 Oxygen <=> Pimeloyl-[acyl-carrier protein] + n-Alkanal + 2 Oxidized flavodoxin + 3 H2O (R10123, EC 1.14.14.46). Catalysed by pimeloyl-[acyl-carrier protein] synthase: M0696_15050.
  3-Aminopropanal => beta-Alanine. 3-Aminopropanal + NAD+ + H2O <=> beta-Alanine + NADH + H+ (R00904, EC 1.2.1.3). Catalysed by aldehyde dehydrogenase (NAD+): dhaS (M0696_10385), M0696_19280, M0696_19790, M0696_20315.
  8-Amino-7-(carboxyamino)nonanoate => Dethiobiotin. 8-Amino-7-(carboxyamino)nonanoate + ATP <=> Dethiobiotin + ADP + Orthophosphate (R12934, EC 6.3.3.3). Catalysed by dethiobiotin synthetase: bioD.
  [Lipoyl-carrier protein E2]-N6-octanoyl-L-lysine => Enzyme N6-(dihydrolipoyl)lysine. [Lipoyl-carrier protein E2]-N6-octanoyl-L-lysine + [Fe-S] cluster scaffold protein carrying a [4Fe-4S]2+ cluster + 2 S-Adenosyl-L-methionine + 2 Reduced [2Fe-2S] ferredoxin + 8 H+ <=> Enzyme N6-(dihydrolipoyl)lysine + [Fe-S] cluster scaffold protein + 2 Hydrogen sulfide + 4 Fe2+ + 2 L-Methionine + 2 5'-Deoxyadenosine + 2 Oxidized [2Fe-2S] ferredoxin (R12423, EC 2.8.1.8). Catalysed by lipoyl synthase: lipA.
  D-Ribose 5-phosphate + D-Glyceraldehyde 3-phosphate + L-Glutamine => Pyridoxal phosphate. D-Ribose 5-phosphate + D-Glyceraldehyde 3-phosphate + L-Glutamine <=> Pyridoxal phosphate + L-Glutamate + 3 H2O + Orthophosphate (R10089, EC 4.3.3.6). Catalysed by pyridoxal 5'-phosphate synthase pdxS subunit: pdxS (M0696_00080); pyridoxal 5'-phosphate synthase pdxT subunit: pdxT (M0696_00085).
  4-Amino-4-deoxychorismate => 4-Aminobenzoate. 4-Amino-4-deoxychorismate <=> 4-Aminobenzoate + Pyruvate (R05553, EC 4.1.3.38). Catalysed by 4-amino-4-deoxychorismate lyase: pabC (M0696_00450).
  Phylloquinone => Phylloquinol. Phylloquinone + NADH + H+ <=> Phylloquinol + NAD+ (R03816, EC 1.6.5.2). Catalysed by NAD(P)H dehydrogenase (quinone): M0696_05125.
  Heme => Heme O. Heme + H2O + trans,trans-Farnesyl diphosphate <=> Heme O + Diphosphate (R07411, EC 2.5.1.141). Catalysed by heme o synthase: cyoE (M0696_06610), cyoE (M0696_08115).
  Heme O => Heme A. Heme O + H2O + 2 Acceptor <=> Heme A + 2 Reduced acceptor (R07412, EC 1.17.99.9). Catalysed by heme a synthase: ctaA (M0696_08110).
  GTP => 7,8-Dihydroneopterin 3'-triphosphate. GTP + H2O <=> 7,8-Dihydroneopterin 3'-triphosphate + Formate (R00424, EC 3.5.4.16). Catalysed by GTP cyclohydrolase IA: folE; GTP cyclohydrolase IB: folE2.
  7,8-Dihydroneopterin 3'-triphosphate => 6-Pyruvoyltetrahydropterin. 7,8-Dihydroneopterin 3'-triphosphate <=> 6-Pyruvoyltetrahydropterin + Triphosphate (R04286, EC 4.2.3.12). Catalysed by 6-pyruvoyltetrahydropterin/6-carboxytetrahydropterin synthase: queD (M0696_07505).
  4-Methyl-5-(2-phosphooxyethyl)thiazole + 4-Amino-5-hydroxymethyl-2-methylpyrimidine diphosphate => Thiamin monophosphate. 4-Amino-5-hydroxymethyl-2-methylpyrimidine diphosphate + 4-Methyl-5-(2-phosphooxyethyl)thiazole <=> Diphosphate + Thiamin monophosphate (R03223, EC 2.5.1.3). Catalysed by thiamine-phosphate pyrophosphorylase: thiE.
  Menaquinone => Menaquinol. Menaquinone + H+ + NADH <=> Menaquinol + NAD+ (R02964, EC 1.6.5.2). Catalysed by NAD(P)H dehydrogenase (quinone): M0696_05125.
  NAD+ => NADP+. ATP + NAD+ <=> ADP + NADP+ (R00104, EC 2.7.1.23). Catalysed by NAD+ kinase: M0696_06400, M0696_14735.
  Dihydrofolate <=> Folate. Dihydrofolate + NAD+ <=> Folate + NADH + H+ (R02235, EC 1.5.1.3). Catalysed by dihydrofolate reductase: dfrA.
  Folate => Tetrahydrofolate. Tetrahydrofolate + 2 NAD+ <=> Folate + 2 NADH + 2 H+ (R00937, EC 1.5.1.3). Catalysed by dihydrofolate reductase: dfrA.
  Tetrahydrofolate <=> THF-L-glutamate. ATP + Tetrahydrofolate + L-Glutamate <=> ADP + Orthophosphate + THF-L-glutamate (R00942, EC 6.3.2.17). Catalysed by dihydrofolate synthase / folylpolyglutamate synthase: M0696_14025.
  Folate => Tetrahydrofolate. Tetrahydrofolate + 2 NADP+ <=> Folate + 2 NADPH + 2 H+ (R00940, EC 1.5.1.3). Catalysed by dihydrofolate reductase: dfrA.
  Dihydrofolate <=> Folate. Dihydrofolate + NADP+ <=> Folate + NADPH + H+ (R02236, EC 1.5.1.3). Catalysed by dihydrofolate reductase: dfrA.
  Thiamine => 5-(2-Hydroxyethyl)-4-methylthiazole + 4-Amino-5-hydroxymethyl-2-methylpyrimidine. Thiamine + H2O <=> 4-Amino-5-hydroxymethyl-2-methylpyrimidine + 5-(2-Hydroxyethyl)-4-methylthiazole + H+ (R02133, EC 3.5.99.2). Catalysed by thiaminase (transcriptional activator TenA): tenA (M0696_06420).
  4-Amino-5-hydroxymethyl-2-methylpyrimidine => 4-Amino-2-methyl-5-(phosphooxymethyl)pyrimidine. ATP + 4-Amino-5-hydroxymethyl-2-methylpyrimidine <=> ADP + 4-Amino-2-methyl-5-(phosphooxymethyl)pyrimidine (R03471, EC 2.7.1.49). Catalysed by hydroxymethylpyrimidine/phosphomethylpyrimidine kinase: thiD.
  5-(2-Hydroxyethyl)-4-methylthiazole => 4-Methyl-5-(2-phosphooxyethyl)thiazole. ATP + 5-(2-Hydroxyethyl)-4-methylthiazole <=> ADP + 4-Methyl-5-(2-phosphooxyethyl)thiazole (R04448, EC 2.7.1.50). Catalysed by hydroxyethylthiazole kinase: thiM (M0696_19445).
  Enzyme N6-(dihydrolipoyl)lysine <=> Enzyme N6-(lipoyl)lysine. Enzyme N6-(dihydrolipoyl)lysine + NAD+ <=> Enzyme N6-(lipoyl)lysine + NADH + H+ (R07618, EC 1.8.1.4). Catalysed by dihydrolipoyl dehydrogenase: acoL (M0696_04570), lpdA (M0696_07975), lpdA (M0696_11930).
  Pyridoxal <=> Pyridoxal phosphate. ATP + Pyridoxal <=> ADP + Pyridoxal phosphate (R00174, EC 2.7.1.35). Catalysed by pyridoxine kinase: M0696_19300.
  L-Methionine => S-Adenosyl-L-methionine. Orthophosphate + Diphosphate + S-Adenosyl-L-methionine <=> ATP + L-Methionine + H2O (R00177, EC 2.5.1.6). Catalysed by S-adenosylmethionine synthetase: metK (M0696_15240).
  Nicotinate => Nicotinate D-ribonucleotide. Nicotinate D-ribonucleotide + Diphosphate + ADP + Orthophosphate <=> Nicotinate + 5-Phospho-alpha-D-ribose 1-diphosphate + ATP + H2O + H+ (R01724, EC 6.3.4.21). Catalysed by nicotinate phosphoribosyltransferase: M0696_15995.
  Cob(I)alamin => Cobamide coenzyme. ATP + Cob(I)alamin <=> Triphosphate + Cobamide coenzyme (R01492, EC 2.5.1.17). Catalysed by cob(I)alamin adenosyltransferase: M0696_16705.
  Pyridoxine <=> Pyridoxine phosphate. ATP + Pyridoxine <=> ADP + Pyridoxine phosphate (R01909, EC 2.7.1.35). Catalysed by pyridoxine kinase: M0696_19300.
  L-Cysteine => [Enzyme]-S-sulfanylcysteine. [Enzyme]-cysteine + L-Cysteine <=> [Enzyme]-S-sulfanylcysteine + L-Alanine (R07460, EC 2.8.1.7). Catalysed by cysteine desulfurase: M0696_13730, M0696_13920, M0696_14760.
  Octanoic acid => [Lipoyl-carrier protein E2]-N6-octanoyl-L-lysine. ATP + Octanoic acid + Lipoyl-carrier protein E2 <=> [Lipoyl-carrier protein E2]-N6-octanoyl-L-lysine + AMP + Diphosphate (R12429, EC 6.3.1.20). Catalysed by lipoate---protein ligase: lplJ (M0696_05750).
  7,8-Dihydrobiopterin => Tetrahydrobiopterin. Tetrahydrobiopterin + NADP+ <=> 7,8-Dihydrobiopterin + NADPH + H+ (R11765, EC 1.5.1.3). Catalysed by dihydrofolate reductase: dfrA.
  THF-polyglutamate <=> THF-polyglutamate. ATP + THF-polyglutamate(n) + L-Glutamate <=> ADP + Orthophosphate + THF-polyglutamate(n+1) (R04241, EC 6.3.2.17). Catalysed by dihydrofolate synthase / folylpolyglutamate synthase: M0696_14025.

Name of this pathway: Biosynthesis of cofactors - Bacillus rugosus
KEGG pathway bry01240

Modules complete in this genome
  Riboflavin biosynthesis, plants and bacteria, GTP => riboflavin/FMN/FAD (M00125)
  Tetrahydrofolate biosynthesis, GTP => THF (M00126)
  Adenine ribonucleotide biosynthesis, IMP => ADP,ATP (M00049)
  Pyrimidine ribonucleotide biosynthesis, UMP => UDP/UTP,CDP/CTP (M00052)
  NAD biosynthesis, aspartate => quinolinate => NAD (M00115)
  Menaquinone biosynthesis, chorismate (+ polyprenyl-PP) => menaquinol (M00116)
  Pantothenate biosynthesis, valine/L-aspartate => pantothenate (M00119)
  Coenzyme A biosynthesis, pantothenate => CoA (M00120)
  Biotin biosynthesis, pimeloyl-ACP/CoA => biotin (M00123)
  Biotin biosynthesis, BioI pathway, long-chain-acyl-ACP => pimeloyl-ACP => biotin (M00573)
  Biotin biosynthesis, BioW pathway, pimelate => pimeloyl-CoA => biotin (M00577)
  Siroheme biosynthesis, glutamyl-tRNA => siroheme (M00846)
  Lipoic acid biosynthesis, animals and bacteria, octanoyl-ACP => dihydrolipoyl-H => dihydrolipoyl-E2 (M00883)
  Molybdenum cofactor biosynthesis, GTP => molybdenum cofactor (M00880)
  Heme biosynthesis, bacteria, glutamyl-tRNA => coproporphyrin III => heme (M00926)
  Pyridoxal phosphate biosynthesis, R5P + glyceraldehyde-3P + glutamine => pyridoxal-P (M00916)
  Thiamine biosynthesis, prokaryotes, AIR (+ DXP/glycine) => TMP/TPP (M00895)
